CoA synthesis in Lactobacillus amylovorus GRL 1112
Subsystem of AGORA2 Lactobacillus amylovorus GRL 1112, a genome-scale metabolic model of Lactobacillus amylovorus GRL 1112, version 2.01. It holds 10 reactions and 8 genes.
Reactions are grouped by the subsystem they have in other AGORA2 strains.

1. 2 dehydropantoate formaldehyde lyase 3 methyl 2 oxobutanoate forming
   2-Dehydropantoate ⇌ 3-methyl-2-oxobutanoate + formaldehyde  (cytoplasm)
   Genes: g.3001.peg.442
   MetaNetX MNXR7147

2. acyl-carrier protein synthase, EC 2.7.8.7
   apoprotein + CoA → acyl carrier protein + H+ + adenosine 3,5-bismonophosphate(4-)  (cytoplasm)
   Genes: g.3001.peg.1142
   MetaNetX MNXR81542

3. 2-dehydropantoate 2-reductase, EC 1.1.1.169
   2-Dehydropantoate + H+ + NADPH → NADP+ + (R)-Pantoate  (cytoplasm)
   Genes: 695560.3.1066.peg

4. Pantothenate Kinase, EC 2.7.1.33
   ATP + (R)-Pantothenate → D-4-Phosphopantothenate + ADP + H+  (cytoplasm)
   Genes: 695560.3.1846_7.peg
   Rhea 16376; KEGG R03018; MetaNetX MNXR103050

5. Phosphopantothenate-Cysteine Ligase, EC 6.3.2.-, 6.3.2.5
   D-4-Phosphopantothenate + ATP + L-cysteine → N-((R)-4-Phosphopantothenoyl)-L-cysteine + AMP + H+ + Diphosphate  (cytoplasm)
   Genes: 695560.3.peg.978
   Rhea 25159; KEGG R04230; MetaNetX MNXR103120

6. Phosphopantothenoylcysteine Decarboxylase, EC 4.1.1.36
   N-((R)-4-Phosphopantothenoyl)-L-cysteine + H+ → CO2 + Pantetheine 4-phosphate  (cytoplasm)
   Genes: 695560.3.978.peg
   Rhea 16796; KEGG R03269; MetaNetX MNXR103098

7. Phosphopantetheine Adenylyltransferase (Ec 2.7.7.3)
   ATP + H+ + Pantetheine 4-phosphate → Dephospho-CoA + Diphosphate  (cytoplasm)
   Genes: 695560.3.873_15.peg
   MetaNetX MNXR4514

8. Dephospho Coenzyme A Kinase, EC 2.7.1.24
   ATP + Dephospho-CoA → ADP + CoA + H+  (cytoplasm)
   Genes: 695560.3.1699_12.peg
   Rhea 18248; KEGG R00130; MetaNetX MNXR97762

9. ATP:Pantothenate 4-Phosphotransferase, EC 2.7.1.33
   ATP + pantetheine ⇌ ADP + H+ + Pantetheine 4-phosphate  (cytoplasm)
   Genes: 695560.3.1846_7.peg
   MetaNetX MNXR5843

10. (R)-4-Phosphopantothenate:L-Cysteine Ligase Ec:6.3.2.5
   D-4-Phosphopantothenate + CTP + L-cysteine → N-((R)-4-Phosphopantothenoyl)-L-cysteine + CMP + H+ + Diphosphate  (cytoplasm)
   Genes: 695560.3.978.peg
   MetaNetX MNXR4400